BPE_RA7 (Devlin-Moyer/macaw): gallate degradation III (anaerobic)
Organism: an organism or community that the file does not name
3 reactions and 8 genes.

1. (S)-3-hydroxybutanoyl-CoA hydro-lyase (crotonoyl-CoA-forming);3-hydroxybutyryl-CoA dehydratase;crotonase;(S)-3-hydroxybutanoyl-CoA hydratase;crotonyl-CoA hydratase (RXN-11667), EC 4.2.1.150
   (S)-3-hydroxybutanoyl-CoA ⇌ crotonyl-CoA + H2O  (system)
   Genes: BP0417 or BP0534 or BP1782 or BP2550

2. butyryl-CoA dehydrogenase;butanoyl-CoA dehydrogenase (BUTYRYL-COA-DEHYDROGENASE-RXN), EC 1.3.8.1
   crotonyl-CoA + ETF-Reduced → butanoyl-CoA + ETF-Oxidized + H+  (system)
   Genes: BP0310 or BP0634
   Evidence: PMID 13130521, 13319294, 13130522, 7601336

3. acetate kinase (ACETATEKIN-RXN), EC 2.7.2.1
   acetate + ATP ⇌ acetyl phosphate + ADP  (system)
   Genes: BP0702 or BP1003